A KEGG organism pathway
Organism: Neisseria dumasiana (Prokaryotes > Bacteria > Betaproteobacteria > Neisseria) (part 6 of 6)
Derived from the reference map by orthology, which does not show that the pathway is active here.

Further reactions:
- Indole <=> L-Tryptophan. L-Serine + Indole <=> L-Tryptophan + H2O (R00674, EC 4.2.1.20). Catalysed by tryptophan synthase alpha chain: trpA; tryptophan synthase beta chain: trpB.
- Pyridoxal phosphate <=> Pyridoxamine phosphate. Pyridoxamine phosphate + H2O + Oxygen <=> Pyridoxal phosphate + Ammonia + Hydrogen peroxide (R00277, EC 1.4.3.5). Catalysed by pyridoxamine 5'-phosphate oxidase: pdxH.
- D-Gluconic acid <=> 6-Phospho-D-gluconate. ATP + D-Gluconic acid <=> ADP + 6-Phospho-D-gluconate (R01737, EC 2.7.1.12). Catalysed by gluconokinase: LVJ88_01730.
- O-Phospho-L-serine <=> L-Cysteine. O-Phospho-L-serine + Hydrogen sulfide <=> L-Cysteine + Orthophosphate (R07274, EC 2.5.1.47). Catalysed by cysteine synthase: cysK.
- dTTP <=> dTMP. dTTP + H2O <=> dTMP + Diphosphate (R11323, EC 3.6.1.-). Catalysed by nucleoside triphosphate pyrophosphatase: LVJ88_09895.
- Thymidine <=> dTMP. dTMP + H2O <=> Thymidine + Orthophosphate (R01569, EC 3.1.3.5). Catalysed by 5'/3'-nucleotidase: surE; 5'-nucleotidase / UDP-sugar diphosphatase: ushA.
- Toluene <=> o-Cresol. Toluene + Oxygen + NADH + H+ <=> o-Cresol + NAD+ + H2O (R03560, EC 1.14.13.243). Catalysed by phenol/toluene 2-monooxygenase (NADH) P3/A3: LVJ88_00560; phenol/toluene 2-monooxygenase (NADH) P1/A1: LVJ88_00550; phenol/toluene 2-monooxygenase (NADH) P2/A2: LVJ88_00555; phenol/toluene 2-monooxygenase (NADH) P4/A4: LVJ88_00565; phenol/toluene 2-monooxygenase (NADH) P5/A5: LVJ88_00570; phenol/toluene 2-monooxygenase (NADH) P0/A0: LVJ88_00545.
- o-Cresol <=> 2,3-Dihydroxytoluene. o-Cresol + Oxygen + NADH + H+ <=> 2,3-Dihydroxytoluene + NAD+ + H2O (R03608, EC 1.14.13.243). Catalysed by phenol/toluene 2-monooxygenase (NADH) P3/A3: LVJ88_00560; phenol/toluene 2-monooxygenase (NADH) P1/A1: LVJ88_00550; phenol/toluene 2-monooxygenase (NADH) P2/A2: LVJ88_00555; phenol/toluene 2-monooxygenase (NADH) P4/A4: LVJ88_00565; phenol/toluene 2-monooxygenase (NADH) P5/A5: LVJ88_00570; phenol/toluene 2-monooxygenase (NADH) P0/A0: LVJ88_00545.
- 7,8-Diaminononanoate <=> 8-Amino-7-(carboxyamino)nonanoate. 7,8-Diaminononanoate + CO2 <=> 8-Amino-7-(carboxyamino)nonanoate (R12933, EC 6.3.3.3). Catalysed by dethiobiotin synthetase: bioD.
- Biotin <=> Biotinyl-5'-AMP. ATP + Biotin <=> Diphosphate + Biotinyl-5'-AMP (R01074, EC 6.3.4.15). Catalysed by biotin---[acetyl-CoA-carboxylase] ligase / type III pantothenate kinase: LVJ88_11365.
- Biotinyl-5'-AMP <=> Holo-[carboxylase]. Biotinyl-5'-AMP + Apo-[carboxylase] <=> AMP + Holo-[carboxylase] (R05145, EC 6.3.4.15). Catalysed by biotin---[acetyl-CoA-carboxylase] ligase / type III pantothenate kinase: LVJ88_11365.
- HCO3- <=> CO2. HCO3- + H+ <=> CO2 + H2O (R10092, EC 4.2.1.1). Catalysed by carbonic anhydrase: LVJ88_10715, LVJ88_11155.
- Tetrahydrobiopterin <=> 7,8-Dihydrobiopterin. Tetrahydrobiopterin + NADP+ <=> 7,8-Dihydrobiopterin + NADPH + H+ (R11765, EC 1.5.1.3). Catalysed by dihydrofolate reductase: LVJ88_12460.
- Reduced FMN <=> FMN. Reduced FMN + NADP+ <=> FMN + NADPH + H+ (R05706, EC 1.5.1.38). Catalysed by FMN reductase (NADPH): nfsA (LVJ88_01350).
- Reduced FMN <=> Prenylated FMNH2. Dimethylallyl phosphate + Reduced FMN <=> Prenylated FMNH2 + Orthophosphate (R11225, EC 2.5.1.129). Catalysed by flavin prenyltransferase: LVJ88_08945.
- S-Formylglutathione <=> Formate. S-Formylglutathione + H2O <=> Formate + Glutathione (R00527, EC 3.1.2.12). Catalysed by S-formylglutathione hydrolase: fghA (LVJ88_12345).
- Molybdoenzyme molybdenum cofactor <=> Guanylyl molybdenum cofactor. Molybdoenzyme molybdenum cofactor + GTP <=> Guanylyl molybdenum cofactor + Diphosphate (R11581, EC 2.7.7.77). Catalysed by molybdenum cofactor guanylyltransferase: mobA (LVJ88_04575).
- 5-Oxoproline <=> L-Glutamate. ATP + 5-Oxoproline + 2 H2O <=> ADP + Orthophosphate + L-Glutamate (R00251, EC 3.5.2.9). Catalysed by 5-oxoprolinase (ATP-hydrolysing) subunit A: pxpA (LVJ88_02800); 5-oxoprolinase (ATP-hydrolysing) subunit B: pxpB (LVJ88_02810); 5-oxoprolinase (ATP-hydrolysing) subunit C: LVJ88_02805.
- Propanoate <=> Propanoyl phosphate. ATP + Propanoate <=> ADP + Propanoyl phosphate (R01353, EC 2.7.2.1). Catalysed by acetate kinase: LVJ88_03505, LVJ88_04555.
- myo-Inositol 4-phosphate <=> myo-Inositol. myo-Inositol 4-phosphate + H2O <=> myo-Inositol + Orthophosphate (R01186, EC 3.1.3.25). Catalysed by myo-inositol-1(or 4)-monophosphatase: LVJ88_02695, LVJ88_10045.
- 4-Aminobutyraldehyde <=> 4-Aminobutanoate. 4-Aminobutyraldehyde + NADP+ + H2O <=> 4-Aminobutanoate + NADPH + H+ (R01986, EC 1.2.1.3). Catalysed by aldehyde dehydrogenase (NAD+): LVJ88_04720, LVJ88_06795.
- 4-Aminobutyraldehyde <=> 4-Aminobutanoate. 4-Aminobutyraldehyde + NAD+ + H2O <=> 4-Aminobutanoate + NADH + H+ (R02549, EC 1.2.1.3). Catalysed by aldehyde dehydrogenase (NAD+): LVJ88_04720, LVJ88_06795.
- Spermidine <=> 1,3-Diaminopropane + 4-Aminobutyraldehyde. Spermidine + Oxygen + H2O <=> 1,3-Diaminopropane + 4-Aminobutyraldehyde + Hydrogen peroxide (R01914, EC 1.5.99.6). Catalysed by spermidine dehydrogenase: LVJ88_03355.
- Spermidine <=> 1,3-Diaminopropane + 4-Aminobutyraldehyde. Spermidine + Acceptor + H2O <=> 1,3-Diaminopropane + 4-Aminobutyraldehyde + Reduced acceptor (R01915, EC 1.5.99.6). Catalysed by spermidine dehydrogenase: LVJ88_03355.
- 3,4-Dihydroxymandelaldehyde <=> 3,4-Dihydroxyphenylethyleneglycol. 3,4-Dihydroxyphenylethyleneglycol + NAD+ <=> 3,4-Dihydroxymandelaldehyde + NADH + H+ (R04880, EC 1.1.1.1). Catalysed by acetaldehyde dehydrogenase / alcohol dehydrogenase: adhE; alcohol dehydrogenase: LVJ88_05470.
- L-Glutamate 5-semialdehyde <=> L-Glutamate. L-Glutamate 5-semialdehyde + NAD+ + H2O <=> L-Glutamate + NADH + H+ (R00245, EC 1.2.1.88). Catalysed by RHH-type transcriptional regulator, proline utilization regulon repressor / proline dehydrogenase / delta 1-pyrroline-5-carboxylate dehydrogenase: putA.
- sn-Glycerol 3-phosphate <=> Glycerone phosphate. sn-Glycerol 3-phosphate + NAD+ <=> Glycerone phosphate + NADH + H+ (R00842, EC 1.1.1.94). Catalysed by glycerol-3-phosphate dehydrogenase (NAD(P)+): LVJ88_10465.
- sn-Glycerol 3-phosphate <=> Glycerone phosphate. sn-Glycerol 3-phosphate + NADP+ <=> Glycerone phosphate + NADPH + H+ (R00844, EC 1.1.1.94). Catalysed by glycerol-3-phosphate dehydrogenase (NAD(P)+): LVJ88_10465.
- sn-Glycerol 3-phosphate <=> Glycerone phosphate. sn-Glycerol 3-phosphate + FAD <=> Glycerone phosphate + FADH2 (R00848, EC 1.1.5.3). Catalysed by glycerol-3-phosphate dehydrogenase: LVJ88_11210.
- sn-Glycerol 3-phosphate <=> 1-Acyl-sn-glycerol 3-phosphate. Acyl phosphate + sn-Glycerol 3-phosphate <=> 1-Acyl-sn-glycerol 3-phosphate + Orthophosphate (R12241, EC 2.3.1.275). Catalysed by acyl phosphate:glycerol-3-phosphate acyltransferase: plsY (LVJ88_08935).
- 1-Organyl-2-lyso-sn-glycero-3-phosphocholine <=> 1-Radyl-2-acyl-sn-glycero-3-phosphocholine. 1-Radyl-2-acyl-sn-glycero-3-phosphocholine + H2O <=> 1-Organyl-2-lyso-sn-glycero-3-phosphocholine + Carboxylate (R07387, EC 3.1.1.4). Catalysed by phospholipase A1/A2: LVJ88_09385.
- 1,2-Diacyl-sn-glycerol <=> Phosphatidate. ATP + 1,2-Diacyl-sn-glycerol <=> ADP + Phosphatidate (R02240, EC 2.7.1.107). Catalysed by diacylglycerol kinase (ATP): LVJ88_03490, LVJ88_03495.
- Globotriaosylceramide <=> Globoside. H2O + Globoside <=> N-Acetyl-D-galactosamine + Globotriaosylceramide (R05963, EC 3.2.1.52). Catalysed by hexosaminidase: LVJ88_10130.
- GM3 <=> GM2. GM2 + H2O <=> GM3 + N-Acetyl-D-galactosamine (R06004, EC 3.2.1.52). Catalysed by hexosaminidase: LVJ88_10130.
- CDP-diacylglycerol <=> Phosphatidylglycerophosphate. CDP-diacylglycerol + sn-Glycerol 3-phosphate <=> CMP + Phosphatidylglycerophosphate (R01801, EC 2.7.8.5). Catalysed by CDP-diacylglycerol---glycerol-3-phosphate 3-phosphatidyltransferase: pgsA (LVJ88_09365).
- Phosphatidylglycerophosphate <=> Phosphatidylglycerol. Phosphatidylglycerophosphate + H2O <=> Phosphatidylglycerol + Orthophosphate (R02029, EC 3.1.3.27). Catalysed by phosphatidylglycerophosphatase A: LVJ88_10510.
- Cardiolipin <=> Phosphatidylglycerol. 2 Phosphatidylglycerol <=> Cardiolipin + Glycerol (R07390, EC 2.7.8.-). Catalysed by cardiolipin synthase A/B: cls (LVJ88_04440).
- Cardiolipin <=> Phosphatidylglycerol. Phosphatidylglycerol + Phosphatidylethanolamine <=> Cardiolipin + Ethanolamine (R11062, EC 2.7.8.-). Catalysed by cardiolipin synthase C: LVJ88_06305.
- D-Glucose 6-phosphate <=> D-Glucose. ATP + D-Glucose <=> ADP + D-Glucose 6-phosphate (R00299, EC 2.7.1.2). Catalysed by glucokinase: LVJ88_05070.
- D-Glucose 6-phosphate <=> D-Fructose 6-phosphate (R00771, EC 5.3.1.9). Catalysed by glucose-6-phosphate isomerase: pgi.
- Lactosylceramide sulfate <=> Gangliotriaosylceramide-II3 sulfate. Gangliotriaosylceramide-II3 sulfate + H2O <=> Lactosylceramide sulfate + N-Acetyl-D-galactosamine (R12963, EC 3.2.1.52). Catalysed by hexosaminidase: LVJ88_10130.
- Glutathione <=> Cys-Gly. Glutathione + H2O <=> Cys-Gly + L-Glutamate (R00494, EC 3.4.19.13). Catalysed by gamma-glutamyltranspeptidase / glutathione hydrolase: ggt (LVJ88_12355).
- Cys-Gly <=> Glycine + L-Cysteine. Cys-Gly + H2O <=> L-Cysteine + Glycine (R00899, EC 3.4.11.1, 3.4.11.2). Catalysed by leucyl aminopeptidase: LVJ88_03920; aminopeptidase N: pepN (LVJ88_10115).
- Glutathione <=> (5-L-Glutamyl)-L-amino acid. Glutathione + L-Amino acid <=> Cys-Gly + (5-L-Glutamyl)-L-amino acid (R01262, EC 2.3.2.2). Catalysed by gamma-glutamyltranspeptidase / glutathione hydrolase: ggt.
- Glutathione <=> R-S-Glutathione. RX + Glutathione <=> Halide + R-S-Glutathione (R03522, EC 2.5.1.18). Catalysed by glutathione S-transferase: LVJ88_00675, LVJ88_06860.
- R-S-Glutathione <=> R-S-Cysteinylglycine. R-S-Glutathione + H2O <=> R-S-Cysteinylglycine + L-Glutamate (R03916, EC 2.3.2.2). Catalysed by gamma-glutamyltranspeptidase / glutathione hydrolase: ggt.
- R-S-Cysteinylglycine <=> S-Substituted L-cysteine. R-S-Cysteinylglycine + H2O <=> S-Substituted L-cysteine + Glycine (R04951, EC 3.4.11.1, 3.4.11.2). Catalysed by leucyl aminopeptidase: LVJ88_03920; aminopeptidase N: pepN.
- Glutathione disulfide <=> Glutathione. Hydrogen peroxide + 2 Glutathione <=> Glutathione disulfide + 2 H2O (R00274, EC 1.11.1.9). Catalysed by glutathione peroxidase: LVJ88_03460.
- Glutathione disulfide <=> Glutathione. 2 Glutathione + ROOH <=> Glutathione disulfide + H2O + ROH (R12578, EC 1.11.1.27). Catalysed by glutathione-dependent peroxiredoxin: LVJ88_05735.
- Nitroalkane <=> Nitrite. Ethylnitronate + Oxygen + Reduced FMN <=> Acetaldehyde + Nitrite + FMN + H2O (R00025, EC 1.13.12.16). Catalysed by nitronate monooxygenase: LVJ88_01660, LVJ88_02320.
- Peptide <=> L-Proline. Peptide + H2O <=> L-Proline + Peptide (R00135, EC 3.4.11.5). Catalysed by proline iminopeptidase: pip (LVJ88_08595).
- 4-Hydroxy-2-oxoglutarate <=> Glyoxylate. 4-Hydroxy-2-oxoglutarate <=> Pyruvate + Glyoxylate (R00470, EC 4.1.3.42). Catalysed by 2-dehydro-3-deoxyphosphogluconate aldolase / (4S)-4-hydroxy-2-oxoglutarate aldolase: LVJ88_05050.
- L-Asparagine <=> L-Aspartate. L-Asparagine + H2O <=> L-Aspartate + Ammonia (R00485, EC 3.5.1.1). Catalysed by L-asparaginase: LVJ88_05280.
- ITP <=> IMP. ITP + H2O <=> IMP + Diphosphate (R00720, EC 3.6.1.66). Catalysed by XTP/dITP diphosphohydrolase: rdgB.
- ITP <=> IDP. ATP + IDP <=> ADP + ITP (R00722, EC 2.7.4.6). Catalysed by nucleoside-diphosphate kinase: ndk.
- Ethanol <=> Acetaldehyde. Ethanol + NAD+ <=> Acetaldehyde + NADH + H+ (R00754, EC 1.1.1.1). Catalysed by acetaldehyde dehydrogenase / alcohol dehydrogenase: adhE; alcohol dehydrogenase: LVJ88_05470.
- D-Ribose <=> D-Ribose 5-phosphate. ATP + D-Ribose <=> ADP + D-Ribose 5-phosphate (R01051, EC 2.7.1.15). Catalysed by ribokinase: rbsK (LVJ88_09795).
- ADP-ribose <=> D-Ribose 5-phosphate. ADP-ribose + H2O <=> AMP + D-Ribose 5-phosphate (R01054, EC 3.6.1.13, 3.6.1.-). Catalysed by ADP-ribose diphosphatase: LVJ88_04420.
- Butanal <=> Butanoyl-CoA. Butanal + CoA + NAD+ <=> Butanoyl-CoA + NADH + H+ (R01172, EC 1.2.1.10, 1.2.1.87). Catalysed by acetaldehyde dehydrogenase / alcohol dehydrogenase: adhE; acetaldehyde/propanal dehydrogenase: LVJ88_00575.
- O-Acetyl-L-homoserine <=> L-Homocysteine. O-Acetyl-L-homoserine + Hydrogen sulfide <=> L-Homocysteine + Acetate (R01287, EC 2.5.1.49). Catalysed by O-acetylhomoserine (thiol)-lyase: LVJ88_01505.
- Acyl-[acyl-carrier protein] <=> trans-2,3-Dehydroacyl-[acyl-carrier protein]. Acyl-[acyl-carrier protein] + NADP+ <=> trans-2,3-Dehydroacyl-[acyl-carrier protein] + NADPH + H+ (R01404, EC 1.3.1.10). Catalysed by enoyl-[acyl-carrier protein] reductase I: fabI.
- Deoxycytidine <=> dCMP. dCMP + H2O <=> Deoxycytidine + Orthophosphate (R01664, EC 3.1.3.5). Catalysed by 5'/3'-nucleotidase: surE; 5'-nucleotidase / UDP-sugar diphosphatase: ushA.
- Pyridoxal <=> Pyridoxamine. Pyridoxamine + H2O + Oxygen <=> Pyridoxal + Ammonia + Hydrogen peroxide (R01710, EC 1.4.3.5). Catalysed by pyridoxamine 5'-phosphate oxidase: pdxH.
- Pyridoxal <=> Pyridoxine. Pyridoxine + Oxygen <=> Pyridoxal + Hydrogen peroxide (R01711, EC 1.4.3.5). Catalysed by pyridoxamine 5'-phosphate oxidase: pdxH.
- (R)-S-Lactoylglutathione <=> (R)-Lactate. (R)-S-Lactoylglutathione + H2O <=> Glutathione + (R)-Lactate (R01736, EC 3.1.2.6). Catalysed by hydroxyacylglutathione hydrolase: LVJ88_02420, gloB (LVJ88_05465).
- O-Acetyl-L-homoserine <=> L-Homoserine. Acetyl-CoA + L-Homoserine <=> CoA + O-Acetyl-L-homoserine (R01776, EC 2.3.1.31). Catalysed by homoserine O-acetyltransferase/O-succinyltransferase: LVJ88_05730.
- O-Acetyl-L-homoserine <=> L-Homocysteine. O-Acetyl-L-homoserine + Thiosulfate + Thioredoxin + H+ <=> L-Homocysteine + Sulfite + Thioredoxin disulfide + Acetate (R02026). Catalysed by cystathionine gamma-synthase: LVJ88_07850; O-acetylhomoserine (thiol)-lyase: LVJ88_01505.
- Imidazole-4-acetaldehyde <=> Imidazole-4-acetate. Imidazole-4-acetaldehyde + NAD+ + H2O <=> Imidazole-4-acetate + NADH + H+ (R04065, EC 1.2.1.3). Catalysed by aldehyde dehydrogenase (NAD+): LVJ88_04720, LVJ88_06795.
- (S)-Lactaldehyde <=> (S)-Lactate. (S)-Lactaldehyde + NAD+ + H2O <=> (S)-Lactate + NADH + H+ (R01446, EC 1.2.1.22). Catalysed by lactaldehyde dehydrogenase / glycolaldehyde dehydrogenase: aldA.
- Arachidonate <=> Phosphatidylcholine. Phosphatidylcholine + H2O <=> 1-Acyl-sn-glycero-3-phosphocholine + Arachidonate (R01317, EC 3.1.1.4). Catalysed by phospholipase A1/A2: LVJ88_09385.
- Nicotinamide-beta-riboside <=> Nicotinamide D-ribonucleotide. Nicotinamide D-ribonucleotide + H2O <=> Nicotinamide-beta-riboside + Orthophosphate (R02323, EC 3.1.3.5). Catalysed by 5'/3'-nucleotidase: surE; 5'-nucleotidase / UDP-sugar diphosphatase: ushA.
- Nicotinamide D-ribonucleotide <=> NAD+. ATP + Nicotinamide D-ribonucleotide <=> Diphosphate + NAD+ (R00137, EC 2.7.7.18). Catalysed by nicotinate-nucleotide adenylyltransferase: nadD.
- Nicotinamide D-ribonucleotide <=> Nicotinate D-ribonucleotide. Nicotinamide D-ribonucleotide + H2O <=> Nicotinate D-ribonucleotide + Ammonia (R02322, EC 3.5.1.42). Catalysed by nicotinamide-nucleotide amidase: pncC (LVJ88_01225).
- Deoxyuridine <=> dUMP. dUMP + H2O <=> Deoxyuridine + Orthophosphate (R02102, EC 3.1.3.5). Catalysed by 5'/3'-nucleotidase: surE; 5'-nucleotidase / UDP-sugar diphosphatase: ushA.
- (R)-S-Lactoylglutathione <=> Methylglyoxal. (R)-S-Lactoylglutathione <=> Glutathione + Methylglyoxal (R02530, EC 4.4.1.5). Catalysed by lactoylglutathione lyase: gloA (LVJ88_04735).
- beta-D-Fructose 6-phosphate <=> alpha-D-Glucose 6-phosphate. alpha-D-Glucose 6-phosphate <=> beta-D-Fructose 6-phosphate (R02740, EC 5.3.1.9). Catalysed by glucose-6-phosphate isomerase: pgi.
- 2-Deoxy-D-ribose 5-phosphate <=> Deoxyribose. 2-Deoxy-D-ribose 5-phosphate + ADP <=> Deoxyribose + ATP (R02750, EC 2.7.1.15). Catalysed by ribokinase: rbsK.
- 3-Oxoacyl-[acyl-carrier protein] <=> (3R)-3-Hydroxyacyl-[acyl-carrier protein]. (3R)-3-Hydroxyacyl-[acyl-carrier protein] + NADP+ <=> 3-Oxoacyl-[acyl-carrier protein] + NADPH + H+ (R02767, EC 1.1.1.100). Catalysed by 3-oxoacyl-[acyl-carrier protein] reductase: fabG.
- (3R)-3-Hydroxyacyl-[acyl-carrier protein] <=> trans-2,3-Dehydroacyl-[acyl-carrier protein]. (3R)-3-Hydroxyacyl-[acyl-carrier protein] <=> trans-2,3-Dehydroacyl-[acyl-carrier protein] + H2O (R10208, EC 4.2.1.59). Catalysed by 3-hydroxyacyl-[acyl-carrier-protein] dehydratase: fabZ.
- UDP-N-acetylmuramoyl-L-alanine <=> UDP-N-acetylmuramoyl-L-alanyl-D-glutamate. ATP + UDP-N-acetylmuramoyl-L-alanine + D-Glutamate <=> ADP + Orthophosphate + UDP-N-acetylmuramoyl-L-alanyl-D-glutamate (R02783, EC 6.3.2.9). Catalysed by UDP-N-acetylmuramoylalanine--D-glutamate ligase: murD (LVJ88_11640).
- UDP-N-acetylmuramoyl-L-alanyl-gamma-D-glutamyl-L-lysine <=> UDPMurNAc(oyl-L-Ala-D-gamma-Glu-L-Lys-D-Ala-D-Ala). ATP + UDP-N-acetylmuramoyl-L-alanyl-gamma-D-glutamyl-L-lysine + D-Alanyl-D-alanine <=> ADP + Orthophosphate + UDPMurNAc(oyl-L-Ala-D-gamma-Glu-L-Lys-D-Ala-D-Ala) (R04573, EC 6.3.2.10). Catalysed by UDP-N-acetylmuramoyl-tripeptide--D-alanyl-D-alanine ligase: LVJ88_11670.
- UDPMurNAc(oyl-L-Ala-D-gamma-Glu-L-Lys-D-Ala-D-Ala) <=> MurAc(oyl-L-Ala-D-gamma-Glu-L-Lys-D-Ala-D-Ala)-diphospho-undecaprenol. UDPMurNAc(oyl-L-Ala-D-gamma-Glu-L-Lys-D-Ala-D-Ala) + di-trans,poly-cis-Undecaprenyl phosphate <=> UMP + MurAc(oyl-L-Ala-D-gamma-Glu-L-Lys-D-Ala-D-Ala)-diphospho-undecaprenol (R05629, EC 2.7.8.13). Catalysed by phospho-N-acetylmuramoyl-pentapeptide-transferase: mraY.
- MurAc(oyl-L-Ala-D-gamma-Glu-L-Lys-D-Ala-D-Ala)-diphospho-undecaprenol <=> Undecaprenyl-diphospho-N-acetylmuramoyl-(N-acetylglucosamine)-L-alanyl-gamma-D-glutamyl-L-lysyl-D-alanyl-D-alanine. MurAc(oyl-L-Ala-D-gamma-Glu-L-Lys-D-Ala-D-Ala)-diphospho-undecaprenol + UDP-N-acetyl-alpha-D-glucosamine <=> Undecaprenyl-diphospho-N-acetylmuramoyl-(N-acetylglucosamine)-L-alanyl-gamma-D-glutamyl-L-lysyl-D-alanyl-D-alanine + UDP (R05662, EC 2.4.1.227). Catalysed by UDP-N-acetylglucosamine--N-acetylmuramyl-(pentapeptide) pyrophosphoryl-undecaprenol N-acetylglucosamine transferase: murG.
- XTP <=> Xanthosine 5'-phosphate. XTP + H2O <=> Xanthosine 5'-phosphate + Diphosphate (R02720, EC 3.6.1.66). Catalysed by XTP/dITP diphosphohydrolase: rdgB.
- Pantetheine <=> Pantetheine 4'-phosphate. ATP + Pantetheine <=> ADP + Pantetheine 4'-phosphate (R02971, EC 2.7.1.33). Catalysed by biotin---[acetyl-CoA-carboxylase] ligase / type III pantothenate kinase: LVJ88_11365.
- 3-Mercaptolactate <=> Mercaptopyruvate. 3-Mercaptolactate + NAD+ <=> Mercaptopyruvate + NADH + H+ (R03104, EC 1.1.1.27). Catalysed by L-lactate dehydrogenase: LVJ88_00870.
- UDP-N-acetylmuramoyl-L-alanine <=> UDP-N-acetylmuramate. ATP + UDP-N-acetylmuramate + L-Alanine <=> ADP + Orthophosphate + UDP-N-acetylmuramoyl-L-alanine (R03193, EC 6.3.2.8). Catalysed by UDP-N-acetylmuramate--alanine ligase: murC (LVJ88_11620).
- O-Acetyl-L-homoserine <=> L-Cystathionine. O-Acetyl-L-homoserine + L-Cysteine <=> L-Cystathionine + Acetate (R03217, EC 2.5.1.48). Catalysed by cystathionine gamma-synthase: LVJ88_07850.
- 4-Trimethylammoniobutanal <=> 4-Trimethylammoniobutanoate. 4-Trimethylammoniobutanal + NAD+ + H2O <=> 4-Trimethylammoniobutanoate + NADH + H+ (R03283, EC 1.2.1.3). Catalysed by aldehyde dehydrogenase (NAD+): LVJ88_04720, LVJ88_06795.
- 3-Hydroxyphenylacetate <=> 3,4-Dihydroxyphenylacetate. 3-Hydroxyphenylacetate + Oxygen + NADH + H+ <=> 3,4-Dihydroxyphenylacetate + NAD+ + H2O (R03299, EC 1.14.14.9). Catalysed by flavin reductase (NADH): hpaC.
- 3'-AMP <=> Adenosine. 3'-AMP + H2O <=> Adenosine + Orthophosphate (R01562, EC 3.1.3.6). Catalysed by 5'/3'-nucleotidase: surE.
- 3'-UMP <=> Uridine. 3'-UMP + H2O <=> Uridine + Orthophosphate (R01877, EC 3.1.3.6). Catalysed by 5'/3'-nucleotidase: surE.
- Carbamate <=> Carbamoyl phosphate. ATP + Carbamate <=> ADP + Carbamoyl phosphate (R01395, EC 6.3.5.5). Catalysed by carbamoyl-phosphate synthase large subunit: carB, LVJ88_11260; carbamoyl-phosphate synthase small subunit: carA.
- Linoleate <=> Phosphatidylcholine. Phosphatidylcholine + H2O <=> 1-Acyl-sn-glycero-3-phosphocholine + Linoleate (R07064, EC 3.1.1.4). Catalysed by phospholipase A1/A2: LVJ88_09385.
- Glutaminyl-tRNA <=> L-Glutamine. ATP + L-Glutamine + tRNA(Gln) <=> AMP + Diphosphate + Glutaminyl-tRNA (R03652, EC 6.1.1.18). Catalysed by glutaminyl-tRNA synthetase: LVJ88_06450.
- Phylloquinone <=> Phylloquinol. Phylloquinone + NADH + H+ <=> Phylloquinol + NAD+ (R03816, EC 1.6.5.2). Catalysed by NAD(P)H dehydrogenase (quinone): wrbA.
- Glutaminyl-tRNA <=> L-Glutamyl-tRNA(Gln). Glutaminyl-tRNA + L-Glutamate + Orthophosphate + ADP <=> L-Glutamyl-tRNA(Gln) + L-Glutamine + ATP + H2O (R03905, EC 6.3.5.7). Catalysed by aspartyl-tRNA(Asn)/glutamyl-tRNA(Gln) amidotransferase subunit A: gatA (LVJ88_05385); aspartyl-tRNA(Asn)/glutamyl-tRNA(Gln) amidotransferase subunit B: gatB (LVJ88_05360); aspartyl-tRNA(Asn)/glutamyl-tRNA(Gln) amidotransferase subunit C: gatC (LVJ88_05390).
- 3'-CMP <=> Cytidine. 3'-CMP + H2O <=> Cytidine + Orthophosphate (R02370, EC 3.1.3.6). Catalysed by 5'/3'-nucleotidase: surE.
- Globoside <=> alpha-D-Galactosyl-(1->4)-beta-D-galactosyl-(1->4)-beta-D-glucosyl-(1<->1)-ceramide. alpha-D-Galactosyl-(1->4)-beta-D-galactosyl-(1->4)-beta-D-glucosyl-(1<->1)-ceramide + N-Acetyl-D-galactosamine <=> Globoside + H2O (R04184, EC 3.2.1.52). Catalysed by hexosaminidase: LVJ88_10130.
- N-Acetyl-D-galactosaminyl-(N-acetylneuraminyl)-D-galactosyl-D-glucosylceramide <=> GM3. N-Acetyl-D-galactosaminyl-(N-acetylneuraminyl)-D-galactosyl-D-glucosylceramide + H2O <=> GM3 + N-Acetyl-D-galactosamine (R04586, EC 3.2.1.52). Catalysed by hexosaminidase: LVJ88_10130.
- 5-Hydroxyindoleacetaldehyde <=> 5-Hydroxyindoleacetate. 5-Hydroxyindoleacetaldehyde + NAD+ + H2O <=> 5-Hydroxyindoleacetate + H+ + NADH (R04903, EC 1.2.1.3). Catalysed by aldehyde dehydrogenase (NAD+): LVJ88_04720, LVJ88_06795.
- L-Selenocysteine <=> L-Selenocystathionine. O-Phosphorylhomoserine + L-Selenocysteine <=> L-Selenocystathionine + Orthophosphate (R04944, EC 2.5.1.48). Catalysed by cystathionine gamma-synthase: LVJ88_07850.
- Selenohomocysteine <=> L-Selenomethionine. Selenohomocysteine + 5-Methyltetrahydropteroyltri-L-glutamate <=> L-Selenomethionine + Tetrahydropteroyltri-L-glutamate (R09365, EC 2.1.1.14). Catalysed by 5-methyltetrahydropteroyltriglutamate--homocysteine methyltransferase: metE.
- L-Selenomethionine <=> Selenomethionyl-tRNA(Met). ATP + L-Selenomethionine + tRNA(Met) <=> AMP + Diphosphate + Selenomethionyl-tRNA(Met) (R04773, EC 6.1.1.10). Catalysed by methionyl-tRNA synthetase: metG (LVJ88_00815).
- L-Selenocysteine <=> L-Selenocystathionine. O-Succinyl-L-homoserine + L-Selenocysteine <=> L-Selenocystathionine + Succinate (R04946, EC 2.5.1.48). Catalysed by cystathionine gamma-synthase: LVJ88_07850.
- GA2 <=> Lactosylceramide. GA2 + H2O <=> Lactosylceramide + N-Acetyl-D-galactosamine (R03492, EC 3.2.1.52). Catalysed by hexosaminidase: LVJ88_10130.
- Guanosine 3'-phosphate <=> Guanosine. Guanosine 3'-phosphate + H2O <=> Guanosine + Orthophosphate (R02148, EC 3.1.3.6). Catalysed by 5'/3'-nucleotidase: surE.
- trans-3-Chloroacrylic acid <=> trans-3-Chloroallyl aldehyde. trans-3-Chloroallyl aldehyde + H2O <=> trans-3-Chloroacrylic acid + 2 H+ (R05237, EC 1.2.1.3). Catalysed by aldehyde dehydrogenase (NAD+): LVJ88_04720, LVJ88_06795.
- trans-3-Chloroallyl aldehyde <=> trans-3-Chloro-2-propene-1-ol. trans-3-Chloro-2-propene-1-ol + NAD+ <=> trans-3-Chloroallyl aldehyde + NADH + H+ (R05233, EC 1.1.1.1). Catalysed by acetaldehyde dehydrogenase / alcohol dehydrogenase: adhE; alcohol dehydrogenase: LVJ88_05470.
- cis-3-Chloroacrylic acid <=> cis-3-Chloroallyl aldehyde. cis-3-Chloroallyl aldehyde + H2O <=> cis-3-Chloroacrylic acid + 2 H+ (R05238, EC 1.2.1.3). Catalysed by aldehyde dehydrogenase (NAD+): LVJ88_04720, LVJ88_06795.
- cis-3-Chloroallyl aldehyde <=> cis-3-Chloro-2-propene-1-ol. cis-3-Chloro-2-propene-1-ol + NAD+ <=> cis-3-Chloroallyl aldehyde + NADH + H+ (R05234, EC 1.1.1.1). Catalysed by acetaldehyde dehydrogenase / alcohol dehydrogenase: adhE; alcohol dehydrogenase: LVJ88_05470.
- Chloroacetic acid <=> Chloroacetaldehyde. Chloroacetaldehyde + NAD+ + H2O <=> Chloroacetic acid + NADH + H+ (R05286, EC 1.2.1.3). Catalysed by aldehyde dehydrogenase (NAD+): LVJ88_04720, LVJ88_06795.
- 2-Chloromaleylacetate <=> 2-Maleylacetate. 2-Chloromaleylacetate + NADH <=> 2-Maleylacetate + NAD+ + Cl- (R05355, EC 1.3.1.32). Catalysed by maleylacetate reductase: LVJ88_04715.
- 4-Chlorocatechol <=> 5-Chloro-2-hydroxymuconic semialdehyde. 4-Chlorocatechol + Oxygen <=> 5-Chloro-2-hydroxymuconic semialdehyde (R05406, EC 1.13.11.2). Catalysed by catechol 2,3-dioxygenase: LVJ88_00600.
- Biuret <=> Urea-1-carboxylate. Biuret + H2O <=> Urea-1-carboxylate + Ammonia (R05563, EC 3.5.1.84). Catalysed by biuret amidohydrolase: LVJ88_03825.
- L-Allothreonine <=> Glycine. L-Allothreonine <=> Glycine + Acetaldehyde (R06171, EC 4.1.2.48). Catalysed by threonine aldolase: LVJ88_12185.
- 1-(1-Alkenyl)-sn-glycero-3-phosphoethanolamine <=> O-1-Alk-1-enyl-2-acyl-sn-glycero-3-phosphoethanolamine. O-1-Alk-1-enyl-2-acyl-sn-glycero-3-phosphoethanolamine + H2O <=> 1-(1-Alkenyl)-sn-glycero-3-phosphoethanolamine + Carboxylate (R07379, EC 3.1.1.4). Catalysed by phospholipase A1/A2: LVJ88_09385.
- 4-Fluorocatechol <=> 3-Fluoro-cis,cis-muconate. 4-Fluorocatechol + Oxygen <=> 3-Fluoro-cis,cis-muconate (R08115, EC 1.13.11.1). Catalysed by catechol 1,2-dioxygenase: LVJ88_04710.
- Ethanol <=> Acetaldehyde. Ethanol + Ubiquinone <=> Acetaldehyde + Ubiquinol (R09479, EC 1.1.5.5). Catalysed by alcohol dehydrogenase (quinone), cytochrome c subunit: LVJ88_05795.
- FADH2 <=> FAD. FADH2 + NAD+ <=> FAD + NADH + H+ (R09748, EC 1.5.1.36). Catalysed by flavin reductase (NADH): hpaC.
- Reduced riboflavin <=> Riboflavin. Reduced riboflavin + NAD+ <=> Riboflavin + NADH + H+ (R09750, EC 1.5.1.36). Catalysed by flavin reductase (NADH): hpaC.
- Propan-2-ol <=> Acetone. Propan-2-ol + NAD+ <=> Acetone + NADH + H+ (R10703, EC 1.1.1.-). Catalysed by alcohol dehydrogenase: LVJ88_03870.
- L-Allothreonine <=> L-2-Amino-3-oxobutanoic acid. L-Allothreonine + NADP+ <=> L-2-Amino-3-oxobutanoic acid + NADPH + H+ (R10851, EC 1.1.1.381). Catalysed by 3-hydroxy acid dehydrogenase / malonic semialdehyde reductase: LVJ88_01215.
- (S)-2-Aminobutanoate <=> 2-Oxobutanoate. (S)-2-Aminobutanoate + 2-Oxoglutarate <=> 2-Oxobutanoate + L-Glutamate (R10991, EC 2.6.1.42). Catalysed by branched-chain amino acid aminotransferase: ilvE.
- (S)-2-Aminobutanoate <=> gamma-L-Glutamyl-L-2-aminobutyrate. ATP + L-Glutamate + (S)-2-Aminobutanoate <=> ADP + Orthophosphate + gamma-L-Glutamyl-L-2-aminobutyrate (R10993, EC 6.3.2.2). Catalysed by glutamate---cysteine ligase: gshA.
- gamma-L-Glutamyl-L-2-aminobutyrate <=> Ophthalmate. ATP + gamma-L-Glutamyl-L-2-aminobutyrate + Glycine <=> ADP + Orthophosphate + Ophthalmate (R10994, EC 6.3.2.3). Catalysed by glutathione synthase: gshB.
- H. pylori KDO2-lipid IVA <=> Stearoyl-KDO2-lipid IVA. Octadecanoyl-[acyl-carrier protein] + H. pylori KDO2-lipid IVA <=> Stearoyl-KDO2-lipid IVA + Acyl-carrier protein (R12193, EC 2.3.1.-). Catalysed by Kdo2-lipid IVA lauroyltransferase/acyltransferase: LVJ88_00140, LVJ88_10450.
- Acyl-[acyl-carrier protein] <=> Acyl phosphate. Acyl-[acyl-carrier protein] + Orthophosphate <=> Acyl phosphate + Acyl-carrier protein (R12240, EC 2.3.1.274). Catalysed by phosphate acyltransferase: plsX (LVJ88_02525).
- Acyl-[acyl-carrier protein] + Malonyl-[acyl-carrier protein] <=> 3-Oxoacyl-[acyl-carrier protein] + CO2 + Acyl-carrier protein (R02768, EC 2.3.1.179, 2.3.1.41). Catalysed by 3-oxoacyl-[acyl-carrier-protein] synthase I: LVJ88_04665; 3-oxoacyl-[acyl-carrier-protein] synthase II: LVJ88_05215, fabF.

Other genes on the map:
- ccoN (LVJ88_09865): cytochrome-c oxidase, cbb3-type subunit I [K00404; EC 7.1.1.9]
- ccoO (LVJ88_09860): cytochrome-c oxidase, cbb3-type subunit II [K00405]
- ccoP (LVJ88_09850): cytochrome-c oxidase, cbb3-type subunit III [K00406]
- LVJ88_09855: CcoQ/FixQ family Cbb3-type cytochrome c oxidase assembly chaperone [K00407]
- petA (LVJ88_10960): ubiquinol-cytochrome c reductase iron-sulfur subunit [K00411; EC 7.1.1.8]
- LVJ88_10965: cytochrome bc complex cytochrome b subunit [K00412]
- LVJ88_10970: cytochrome c1 [K00413]
- atpB (LVJ88_00370): F0F1 ATP synthase subunit A [K02108]
- LVJ88_00380: F0F1 ATP synthase subunit B [K02109]
- atpE (LVJ88_00375): F0F1 ATP synthase subunit C [K02110]
- atpA (LVJ88_00390): F0F1 ATP synthase subunit alpha [K02111; EC 7.1.2.2, 7.2.2.1]
- atpD (LVJ88_00400): F0F1 ATP synthase subunit beta [K02112; EC 7.1.2.2, 7.2.2.1]
- LVJ88_00385: F0F1 ATP synthase subunit delta [K02113]
- LVJ88_00405: F0F1 ATP synthase subunit epsilon [K02114]
- atpG (LVJ88_00395): F0F1 ATP synthase subunit gamma [K02115]
- waaC (LVJ88_12200): lipopolysaccharide heptosyltransferase I [K02841; EC 2.4.99.23]
- waaF (LVJ88_03380): lipopolysaccharide heptosyltransferase II [K02843; EC 2.4.99.24]
- rfaQ (LVJ88_10445): putative lipopolysaccharide heptosyltransferase III [K02849; EC 2.4.99.25]
- LVJ88_11695: penicillin-binding protein 2 [K03587; EC 3.4.16.4]
- mtgA (LVJ88_10870): monofunctional biosynthetic peptidoglycan transglycosylase [K03814; EC 2.4.99.28]
- LVJ88_11050: penicillin-binding protein 1A [K05366; EC 2.4.99.28, 3.4.16.4]
- mrdA (LVJ88_05410): penicillin-binding protein 2 [K05515; EC 3.4.16.4]
- LVJ88_04105: D-alanyl-D-alanine carboxypeptidase [K07258; EC 3.4.16.4]

Name of this pathway: Metabolic pathways - Neisseria dumasiana
KEGG pathway ndu01100

Modules complete in this genome:
- Valine/isoleucine biosynthesis, pyruvate => valine / 2-oxobutanoate => isoleucine (M00019)
- Cysteine biosynthesis, serine => cysteine (M00021)
- Shikimate pathway, phosphoenolpyruvate + erythrose-4P => chorismate (M00022)
- Tryptophan biosynthesis, chorismate => tryptophan (M00023)
- Phenylalanine biosynthesis, chorismate => phenylpyruvate => phenylalanine (M00024)
- Tyrosine biosynthesis, chorismate => HPP => tyrosine (M00025)
- Tetrahydrofolate biosynthesis, GTP => THF (M00126)
- Histidine biosynthesis, PRPP => histidine (M00026)
- Ornithine biosynthesis, glutamate => ornithine (M00028)
- De novo purine biosynthesis, PRPP + glutamine => IMP (M00048)
- Adenine ribonucleotide biosynthesis, IMP => ADP,ATP (M00049)
- Guanine ribonucleotide biosynthesis, IMP => GDP,GTP (M00050)
- De novo pyrimidine biosynthesis, glutamine (+ PRPP) => UMP (M00051)
- Pyrimidine ribonucleotide biosynthesis, UMP => UDP/UTP,CDP/CTP (M00052)
- Cytochrome c oxidase, cbb3-type (M00156)
- Deoxyribonucleotide biosynthesis, ADP/GDP/CDP/UDP => dATP/dGTP/dCTP/dUTP (M00053)
- beta-Oxidation, acyl-CoA synthesis (M00086)
- CMP-KDO biosynthesis, ribulose-5P => CMP-KDO (M00063)
- ADP-LDmanHep biosynthesis, sedoheptulose-7P => ADP-LDmanHep (M00064)
- C1-unit interconversion, prokaryotes (M00140)
- NADH:quinone oxidoreductase, prokaryotes (M00144)
- Succinate dehydrogenase, prokaryotes (M00149)
- Citrate cycle, first carbon oxidation, oxaloacetate => 2-oxoglutarate (M00010)
- Citrate cycle, second carbon oxidation, 2-oxoglutarate => oxaloacetate (M00011)
- Glyoxylate cycle (M00012)
- Glycolysis, core module involving three-carbon compounds (M00002)
- Pentose phosphate pathway (Pentose phosphate cycle) (M00004)
- PRPP biosynthesis, ribose-5P => PRPP (M00005)
- Pentose phosphate pathway, oxidative phase, glucose-6P => ribulose-5P (M00006)
- Glutathione biosynthesis, glutamate => glutathione (M00118)
- Pentose phosphate pathway, non-oxidative phase, fructose-6P => ribose-5P (M00007)
- Entner-Doudoroff pathway, glucose-6P => glyceraldehyde-3P + pyruvate (M00008)
- Citrate cycle (TCA cycle, Krebs cycle) (M00009)
- Proline biosynthesis, glutamate => proline (M00015)
- Lysine biosynthesis, succinyl-DAP pathway, aspartate => lysine (M00016)
- Threonine biosynthesis, aspartate => homoserine => threonine (M00018)
- Coenzyme A biosynthesis, pantothenate => CoA (M00120)
- Heme biosynthesis, plants and bacteria, glutamate => heme (M00121)
- Biotin biosynthesis, pimeloyl-ACP/CoA => biotin (M00123)
- Cytochrome bc1 complex respiratory unit (M00151)
- Benzene degradation, benzene => catechol (M00548)
- UDP-Glc biosynthesis, Glc => UDP-Glc (M00549)
- Betaine biosynthesis, choline => betaine (M00555)
- Glycine cleavage system (M00621)
- Isoleucine biosynthesis, threonine => 2-oxobutanoate => isoleucine (M00570)
- Pimeloyl-ACP biosynthesis, BioC-BioH pathway, malonyl-ACP => pimeloyl-ACP (M00572)
- Catechol meta-cleavage, catechol => acetyl-CoA / 4-methylcatechol => propanoyl-CoA (M00569)
- F-type ATPase, prokaryotes and chloroplasts (M00157)
- Phosphate acetyltransferase-acetate kinase pathway, acetyl-CoA => acetate (M00579)
- Leucine biosynthesis, 2-oxoisovalerate => 2-oxoisocaproate (M00432)
- Fatty acid biosynthesis, initiation (M00082)
- Fatty acid biosynthesis, elongation (M00083)
- CAM (Crassulacean acid metabolism), dark (M00168)
- Pyruvate oxidation, pyruvate => acetyl-CoA (M00307)
- Phosphatidylethanolamine (PE) biosynthesis, PA => PS => PE (M00093)
- Arginine biosynthesis, ornithine => arginine (M00844)
- Siroheme biosynthesis, glutamyl-tRNA => siroheme (M00846)
- dTDP-L-Rha biosynthesis, Glc-1P => dTDP-L-Rha (M00793)
- Glycogen biosynthesis, glucose-1P => glycogen/starch (M00854)
- Lipoic acid biosynthesis, plants and bacteria, octanoyl-ACP => dihydrolipoyl-E2/H (M00881)
- Molybdenum cofactor biosynthesis, GTP => molybdenum cofactor (M00880)
- Pyrimidine deoxyribonucleotide biosynthesis, UDP => dTTP (M00938)
- Proline degradation, proline => glutamate (M00970)
- UDP-GlcNAc biosynthesis, prokaryotes, Fru-6P => UDP-GlcNAc (M00909)
- UDP-MurNAc biosynthesis, Fru-6P => UDP-MurNAc (M00995)
- PreQ1 biosynthesis, GTP => 7-Aminomethyl-7-deazaguanine (M00988)
- UDP-MurNAc biosynthesis, anhMurNAc => UDP-MurNAc (M00996)
- Methylcitrate cycle (M00982)

Related pathways:
- Glycolysis / Gluconeogenesis; Citrate cycle (TCA cycle); Pentose phosphate pathway; Pentose and glucuronate interconversions; Fructose and mannose metabolism; Galactose metabolism; Ascorbate and aldarate metabolism; Fatty acid biosynthesis; Fatty acid degradation; Ubiquinone and other terpenoid-quinone biosynthesis; Oxidative phosphorylation; Arginine biosynthesis; Purine metabolism; Pyrimidine metabolism; Alanine, aspartate and glutamate metabolism; Glycine, serine and threonine metabolism; Monobactam biosynthesis; Cysteine and methionine metabolism; Valine, leucine and isoleucine degradation; Valine, leucine and isoleucine biosynthesis; Lysine biosynthesis; Lysine degradation; Arginine and proline metabolism; Carbapenem biosynthesis; Histidine metabolism; Tyrosine metabolism; Phenylalanine metabolism; Chlorocyclohexane and chlorobenzene degradation; Benzoate degradation; Fluorobenzoate degradation; Tryptophan metabolism; Phenylalanine, tyrosine and tryptophan biosynthesis; Novobiocin biosynthesis; beta-Alanine metabolism; Taurine and hypotaurine metabolism; Selenocompound metabolism; Cyanoamino acid metabolism; D-Amino acid metabolism; Glutathione metabolism; Starch and sucrose metabolism; Other glycan degradation; Amino sugar and nucleotide sugar metabolism; Streptomycin biosynthesis; Polyketide sugar unit biosynthesis; Acarbose and validamycin biosynthesis; Lipopolysaccharide biosynthesis; O-Antigen nucleotide sugar biosynthesis; Exopolysaccharide biosynthesis; Peptidoglycan biosynthesis; Teichoic acid biosynthesis; Glycerolipid metabolism; Inositol phosphate metabolism; Glycerophospholipid metabolism; Ether lipid metabolism; alpha-Linolenic acid metabolism; Sphingolipid metabolism; Pyruvate metabolism; Dioxin degradation; Xylene degradation; Toluene degradation; Chloroalkane and chloroalkene degradation; Naphthalene degradation; Aminobenzoate degradation; Glyoxylate and dicarboxylate metabolism; Propanoate metabolism; Styrene degradation; Butanoate metabolism; C5-Branched dibasic acid metabolism; One carbon pool by folate; Methane metabolism; Thiamine metabolism; Riboflavin metabolism; Vitamin B6 metabolism; Nicotinate and nicotinamide metabolism; Pantothenate and CoA biosynthesis; Biotin metabolism; Lipoic acid metabolism; Folate biosynthesis; Porphyrin metabolism; Terpenoid backbone biosynthesis; Carotenoid biosynthesis; Nitrogen metabolism; Sulfur metabolism; Biosynthesis of various plant secondary metabolites
